Pyrimidine metabolism in Homo sapiens (part 1 of 2)
Subsystem of ecModel_batch (SysBioChalmers/EnzymeConstrained_humanModels), a genome-scale metabolic model of Homo sapiens. It holds 287 reactions and 58 genes.

reaction | equation | compartment | EC | gene rule | PMID
(arm) | ATP + dUDP → pmet_HMR_4675 | mitochondria | - | NME1-NME2 or NME3 or NME4 or NME7 or NME6 or NME1 or NME2 | -
(No1) | 1.0522e-06 prot_Q13232 [extracellular] + pmet_HMR_4675 [mitochondria] → ADP [mitochondria] + dUTP [mitochondria] | several | - | NME3 | -
(arm) | dUTP + H2O → pmet_HMR_4643 | mitochondria | - | ITPA or DUT | -
(No1) | 4.2735e-07 prot_Q9BY32 [extracellular] + pmet_HMR_4643 [mitochondria] → dUMP [mitochondria] + H+ [mitochondria] + PPi [mitochondria] | several | - | ITPA | -
(No2) | pmet_HMR_4643 [mitochondria] + 3.0292e-05 prot_P33316 [extracellular] → dUMP [mitochondria] + H+ [mitochondria] + PPi [mitochondria] | several | - | DUT | -
(arm) | dUTP + H2O + oxidized thioredoxin → pmet_HMR_6621 | mitochondria | - | (RRM2B and TXN2 and RRM1 and RRM2) or (RRM2B and TXN and RRM1 and RRM2) | -
(No1) | 0.00095785 prot_P23921 [extracellular] + 0.00095785 prot_P31350 [extracellular] + 0.00095785 prot_Q7LG56 [extracellular] + 0.00095785 prot_Q99757 [extracellular] + pmet_HMR_6621 [mitochondria] → thioredoxin [mitochondria] + UTP [mitochondria] | several | - | RRM2B and TXN2 and RRM1 and RRM2 | -
(reversible) (arm) | thioredoxin + UTP → pmet_HMR_6621_REV | mitochondria | - | (RRM2B and TXN2 and RRM1 and RRM2) or (RRM2B and TXN and RRM1 and RRM2) | -
(reversible) (No1) | 0.00095785 prot_P23921 [extracellular] + 0.00095785 prot_P31350 [extracellular] + 0.00095785 prot_Q7LG56 [extracellular] + 0.00095785 prot_Q99757 [extracellular] + pmet_HMR_6621_REV [mitochondria] → dUTP [mitochondria] + H2O [mitochondria] + oxidized thioredoxin [mitochondria] | several | - | RRM2B and TXN2 and RRM1 and RRM2 | -
(reversible) (No2) | 0.00095785 prot_P23921 [extracellular] + 0.00095785 prot_P31350 [extracellular] + 0.00095785 prot_Q7LG56 [extracellular] + 0.00095785 prot_P10599 [extracellular] + pmet_HMR_6621_REV [mitochondria] → dUTP [mitochondria] + H2O [mitochondria] + oxidized thioredoxin [mitochondria] | several | - | RRM2B and TXN and RRM1 and RRM2 | -
(No2) | 0.00095785 prot_P23921 [extracellular] + 0.00095785 prot_P31350 [extracellular] + 0.00095785 prot_Q7LG56 [extracellular] + 0.00095785 prot_P10599 [extracellular] + pmet_HMR_6621 [mitochondria] → thioredoxin [mitochondria] + UTP [mitochondria] | several | - | RRM2B and TXN and RRM1 and RRM2 | -
(No2) | 1.0522e-06 prot_O00746 [extracellular] + pmet_HMR_4675 [mitochondria] → ADP [mitochondria] + dUTP [mitochondria] | several | - | NME4 | -
(No3) | 1.0522e-06 prot_Q9Y5B8 [extracellular] + pmet_HMR_4675 [mitochondria] → ADP [mitochondria] + dUTP [mitochondria] | several | - | NME7 | -
(No4) | 1.0522e-06 prot_O75414 [extracellular] + pmet_HMR_4675 [mitochondria] → ADP [mitochondria] + dUTP [mitochondria] | several | - | NME6 | -
(No5) | 1.0522e-06 prot_P15531 [extracellular] + pmet_HMR_4675 [mitochondria] → ADP [mitochondria] + dUTP [mitochondria] | several | - | NME1 | -
(No6) | 1.0522e-06 prot_P22392 [extracellular] + pmet_HMR_4675 [mitochondria] → ADP [mitochondria] + dUTP [mitochondria] | several | - | NME2 | -
(arm) | H+ + NADPH + oxidized thioredoxin → pmet_HMR_3931 | cytosol | - | TXNRD2 or TXNRD3 or TXNRD1 | -
(No1) | pmet_HMR_3931 [cytosol] + 8.3417e-06 prot_Q9NNW7 [extracellular] → NADP+ [cytosol] + thioredoxin [cytosol] | several | - | TXNRD2 | -
(No2) | pmet_HMR_3931 [cytosol] + 8.3417e-06 prot_Q86VQ6 [extracellular] → NADP+ [cytosol] + thioredoxin [cytosol] | several | - | TXNRD3 | -
(No3) | pmet_HMR_3931 [cytosol] + 8.3417e-06 prot_Q16881 [extracellular] → NADP+ [cytosol] + thioredoxin [cytosol] | several | - | TXNRD1 | -
(No1) | ADP [cytosol] + UDP [cytosol] + 1.4775e-06 prot_P30085 [extracellular] → ATP [cytosol] + UMP [cytosol] | several | - | CMPK1 | -
(arm) | H2O + UMP → pmet_HMR_3970 | cytosol | - | NT5C2 or NT5C3A or NT5C or NT5E or NT5C3B or NT5M | -
(No1) | 9.6117e-07 prot_P49902 [extracellular] + pmet_HMR_3970 [cytosol] → Pi [cytosol] + uridine [cytosol] | several | - | NT5C2 | -
(arm) | ITP + uridine → pmet_HMR_3969 | cytosol | - | UCK1 or UCK2 | -
(No1) | 8.6806e-05 prot_Q9HA47 [extracellular] + pmet_HMR_3969 [cytosol] → H+ [cytosol] + IDP [cytosol] + UMP [cytosol] | several | - | UCK1 | -
(reversible) (No1) | ATP [cytosol] + UMP [cytosol] + 1.4775e-06 prot_P30085 [extracellular] → ADP [cytosol] + UDP [cytosol] | several | - | CMPK1 | -
(No2) | 8.6806e-05 prot_Q9BZX2 [extracellular] + pmet_HMR_3969 [cytosol] → H+ [cytosol] + IDP [cytosol] + UMP [cytosol] | several | - | UCK2 | -
(No1) | Pi [cytosol] + uridine [cytosol] + 7.7375e-06 prot_Q16831 [extracellular] → ribose-1-phosphate [cytosol] + uracil [cytosol] | several | - | UPP1 | -
(reversible) (No1) | ribose-1-phosphate [cytosol] + uracil [cytosol] + 6.5591e-05 prot_Q16831 [extracellular] → Pi [cytosol] + uridine [cytosol] | several | - | UPP1 | -
(arm) | ATP + uridine → pmet_HMR_5299 | cytosol | - | UCK1 or UCK2 or UCKL1 | -
(No1) | 8.6806e-05 prot_Q9HA47 [extracellular] + pmet_HMR_5299 [cytosol] → ADP [cytosol] + H+ [cytosol] + UMP [cytosol] | several | - | UCK1 | -
(No2) | 8.6806e-05 prot_Q9BZX2 [extracellular] + pmet_HMR_5299 [cytosol] → ADP [cytosol] + H+ [cytosol] + UMP [cytosol] | several | - | UCK2 | -
(No3) | 8.6806e-05 prot_Q9NWZ5 [extracellular] + pmet_HMR_5299 [cytosol] → ADP [cytosol] + H+ [cytosol] + UMP [cytosol] | several | - | UCKL1 | -
(arm) | dUTP + uridine → pmet_HMR_5352 | cytosol | - | UCK1 or UCK2 or UCKL1 | -
(No1) | 8.6806e-05 prot_Q9HA47 [extracellular] + pmet_HMR_5352 [cytosol] → dUDP [cytosol] + H+ [cytosol] + UMP [cytosol] | several | - | UCK1 | -
(reversible) (arm) | ATP + dUDP → pmet_HMR_4673_REV | cytosol | - | NME1-NME2 or NME3 or NME4 or NME7 or NME6 or NME1 or NME2 | -
(reversible) (No1) | 1.0522e-06 prot_Q13232 [extracellular] + pmet_HMR_4673_REV [cytosol] → ADP [cytosol] + dUTP [cytosol] | several | - | NME3 | -
(arm) | ADP + dUTP → pmet_HMR_4673 | cytosol | - | NME1-NME2 or NME3 or NME4 or NME7 or NME6 or NME1 or NME2 | -
(No1) | 1.9841e-07 prot_Q13232 [extracellular] + pmet_HMR_4673 [cytosol] → ATP [cytosol] + dUDP [cytosol] | several | - | NME3 | -
(No2) | 1.9841e-07 prot_O00746 [extracellular] + pmet_HMR_4673 [cytosol] → ATP [cytosol] + dUDP [cytosol] | several | - | NME4 | -
(No3) | 1.9841e-07 prot_Q9Y5B8 [extracellular] + pmet_HMR_4673 [cytosol] → ATP [cytosol] + dUDP [cytosol] | several | - | NME7 | -
(No4) | 1.9841e-07 prot_O75414 [extracellular] + pmet_HMR_4673 [cytosol] → ATP [cytosol] + dUDP [cytosol] | several | - | NME6 | -
(No5) | 1.9841e-07 prot_P15531 [extracellular] + pmet_HMR_4673 [cytosol] → ATP [cytosol] + dUDP [cytosol] | several | - | NME1 | -
(No6) | 1.9841e-07 prot_P22392 [extracellular] + pmet_HMR_4673 [cytosol] → ATP [cytosol] + dUDP [cytosol] | several | - | NME2 | -
(arm) | cytidine + dUTP → pmet_HMR_4676 | cytosol | - | UCK1 or UCK2 or UCKL1 | -
(No1) | 8.6806e-05 prot_Q9HA47 [extracellular] + pmet_HMR_4676 [cytosol] → CMP [cytosol] + dUDP [cytosol] + H+ [cytosol] | several | - | UCK1 | -
(No2) | 8.6806e-05 prot_Q9BZX2 [extracellular] + pmet_HMR_4676 [cytosol] → CMP [cytosol] + dUDP [cytosol] + H+ [cytosol] | several | - | UCK2 | -
(No3) | 8.6806e-05 prot_Q9NWZ5 [extracellular] + pmet_HMR_4676 [cytosol] → CMP [cytosol] + dUDP [cytosol] + H+ [cytosol] | several | - | UCKL1 | -
(reversible) (No2) | 1.0522e-06 prot_O00746 [extracellular] + pmet_HMR_4673_REV [cytosol] → ADP [cytosol] + dUTP [cytosol] | several | - | NME4 | -
(reversible) (No3) | 1.0522e-06 prot_Q9Y5B8 [extracellular] + pmet_HMR_4673_REV [cytosol] → ADP [cytosol] + dUTP [cytosol] | several | - | NME7 | -
(reversible) (No4) | 1.0522e-06 prot_O75414 [extracellular] + pmet_HMR_4673_REV [cytosol] → ADP [cytosol] + dUTP [cytosol] | several | - | NME6 | -
(reversible) (No5) | 1.0522e-06 prot_P15531 [extracellular] + pmet_HMR_4673_REV [cytosol] → ADP [cytosol] + dUTP [cytosol] | several | - | NME1 | -
(reversible) (No6) | 1.0522e-06 prot_P22392 [extracellular] + pmet_HMR_4673_REV [cytosol] → ADP [cytosol] + dUTP [cytosol] | several | - | NME2 | -
(No2) | 8.6806e-05 prot_Q9BZX2 [extracellular] + pmet_HMR_5352 [cytosol] → dUDP [cytosol] + H+ [cytosol] + UMP [cytosol] | several | - | UCK2 | -
(No3) | 8.6806e-05 prot_Q9NWZ5 [extracellular] + pmet_HMR_5352 [cytosol] → dUDP [cytosol] + H+ [cytosol] + UMP [cytosol] | several | - | UCKL1 | -
HMR_4343 | PRPP + uracil → PPi + UMP | cytosol | 2.4.2.9 | UPRT | -
(reversible) (No1) | H+ [cytosol] + NADPH [cytosol] + uracil [cytosol] + 0.00017361 prot_Q12882 [extracellular] → 5,6-Dihydrouracil [cytosol] + NADP+ [cytosol] | several | - | DPYD | -
HMR_4346 | 5,6-Dihydrouracil + H2O → 3-ureidopropionate + H+ | cytosol | 3.5.2.2 | DPYSL2 or DPYSL3 | -
(No1) | 5,6-Dihydrouracil [cytosol] + NADP+ [cytosol] + 0.00069444 prot_Q12882 [extracellular] → H+ [cytosol] + NADPH [cytosol] + uracil [cytosol] | several | - | DPYD | -
(No2) | 9.6117e-07 prot_Q9H0P0 [extracellular] + pmet_HMR_3970 [cytosol] → Pi [cytosol] + uridine [cytosol] | several | - | NT5C3A | -
(No3) | 2.8607e-07 prot_Q8TCD5 [extracellular] + pmet_HMR_3970 [cytosol] → Pi [cytosol] + uridine [cytosol] | several | - | NT5C | -
(No4) | 9.6117e-07 prot_P21589 [extracellular] + pmet_HMR_3970 [cytosol] → Pi [cytosol] + uridine [cytosol] | several | - | NT5E | -
(No5) | 9.6117e-07 prot_Q969T7 [extracellular] + pmet_HMR_3970 [cytosol] → Pi [cytosol] + uridine [cytosol] | several | - | NT5C3B | -
(No6) | 2.8607e-07 prot_Q9NPB1 [extracellular] + pmet_HMR_3970 [cytosol] → Pi [cytosol] + uridine [cytosol] | several | - | NT5M | -
(No1) | 2 ATP [cytosol] + glutamine [cytosol] + H2O [cytosol] + HCO3- [cytosol] + 2.2222e-07 prot_P27708 [extracellular] → 2 ADP [cytosol] + carbamoyl-phosphate [cytosol] + glutamate [cytosol] + 2 H+ [cytosol] + Pi [cytosol] | several | - | CAD | -
(reversible) (No1) | aspartate [cytosol] + carbamoyl-phosphate [cytosol] + 1.0443e-07 prot_P27708 [extracellular] → H+ [cytosol] + N-carbamoyl-L-aspartate [cytosol] + Pi [cytosol] | several | - | CAD | -
(No1) | H+ [cytosol] + N-carbamoyl-L-aspartate [cytosol] + Pi [cytosol] + 0.00011201 prot_P27708 [extracellular] → aspartate [cytosol] + carbamoyl-phosphate [cytosol] | several | - | CAD | -
(reversible) (No1) | H+ [cytosol] + N-carbamoyl-L-aspartate [cytosol] + 0.00011201 prot_P27708 [extracellular] → (S)-dihydroorotate [cytosol] + H2O [cytosol] | several | - | CAD | -
(No1) | (S)-dihydroorotate [cytosol] + H2O [cytosol] + 0.00014854 prot_P27708 [extracellular] → H+ [cytosol] + N-carbamoyl-L-aspartate [cytosol] | several | - | CAD | -
(No1) | (S)-dihydroorotate [cytosol] + ubiquinone [mitochondria] + 3.23e-06 prot_Q02127 [extracellular] → orotate [cytosol] + ubiquinol [mitochondria] | several | - | DHODH | -
(reversible) (No1) | orotate [cytosol] + PRPP [cytosol] + 2.572e-05 prot_P11172 [extracellular] → orotidine-5-phosphate [cytosol] + PPi [cytosol] | several | - | UMPS | -
(No1) | H+ [cytosol] + orotidine-5-phosphate [cytosol] + 3.4294e-05 prot_P11172 [extracellular] → CO2 [cytosol] + UMP [cytosol] | several | - | UMPS | -
(No1) | orotidine-5-phosphate [cytosol] + PPi [cytosol] + 3.4294e-05 prot_P11172 [extracellular] → orotate [cytosol] + PRPP [cytosol] | several | - | UMPS | -
(reversible) (No1) | orotate [cytosol] + ubiquinol [mitochondria] + 3.7037e-06 prot_Q02127 [extracellular] → (S)-dihydroorotate [cytosol] + ubiquinone [mitochondria] | several | - | DHODH | -
(arm) | H2O + UDP → pmet_HMR_4059 | endoplasmic reticulum | - | ENTPD2 or CANT1 or ENTPD5 or ENTPD4 or ENTPD6 | -
(No1) | 3.4336e-06 prot_Q9Y5L3 [extracellular] + pmet_HMR_4059 [endoplasmic reticulum] → H+ [endoplasmic reticulum] + Pi [endoplasmic reticulum] + UMP [endoplasmic reticulum] | several | - | ENTPD2 | -
(No2) | 1.1671e-06 prot_Q8WVQ1 [extracellular] + pmet_HMR_4059 [endoplasmic reticulum] → H+ [endoplasmic reticulum] + Pi [endoplasmic reticulum] + UMP [endoplasmic reticulum] | several | - | CANT1 | -
(No3) | 7.2527e-08 prot_O75356 [extracellular] + pmet_HMR_4059 [endoplasmic reticulum] → H+ [endoplasmic reticulum] + Pi [endoplasmic reticulum] + UMP [endoplasmic reticulum] | several | - | ENTPD5 | -
(No4) | 1.1671e-06 prot_Q9Y227 [extracellular] + pmet_HMR_4059 [endoplasmic reticulum] → H+ [endoplasmic reticulum] + Pi [endoplasmic reticulum] + UMP [endoplasmic reticulum] | several | - | ENTPD4 | -
(No5) | 1.1671e-06 prot_O75354 [extracellular] + pmet_HMR_4059 [endoplasmic reticulum] → H+ [endoplasmic reticulum] + Pi [endoplasmic reticulum] + UMP [endoplasmic reticulum] | several | - | ENTPD6 | -
(arm) | H2O + UDP → pmet_HMR_4060 | extracellular | - | ENTPD2 or CANT1 or ENTPD5 or ENTPD4 or ENTPD6 | -
(No1) | 3.4336e-06 prot_Q9Y5L3 + pmet_HMR_4060 → H+ + Pi + UMP | extracellular | - | ENTPD2 | -
(No2) | 1.1671e-06 prot_Q8WVQ1 + pmet_HMR_4060 → H+ + Pi + UMP | extracellular | - | CANT1 | -
(No3) | 7.2527e-08 prot_O75356 + pmet_HMR_4060 → H+ + Pi + UMP | extracellular | - | ENTPD5 | -
(No4) | 1.1671e-06 prot_Q9Y227 + pmet_HMR_4060 → H+ + Pi + UMP | extracellular | - | ENTPD4 | -
(No5) | 1.1671e-06 prot_O75354 + pmet_HMR_4060 → H+ + Pi + UMP | extracellular | - | ENTPD6 | -
(No1) | H2O [cytosol] + UDP-glucose [cytosol] + 2.8637e-06 prot_O95848 [extracellular] → glucose-1-phosphate [cytosol] + 2 H+ [cytosol] + UMP [cytosol] | several | - | NUDT14 | -
(arm) | CMP + H2O → pmet_HMR_4177 | cytosol | - | NT5C2 or NT5C3A or NT5C or NT5E or NT5C3B or RBAK or NT5M | -
(No1) | 9.6117e-07 prot_P49902 [extracellular] + pmet_HMR_4177 [cytosol] → cytidine [cytosol] + Pi [cytosol] | several | - | NT5C2 | -
(arm) | cytidine + GTP → pmet_HMR_4182 | cytosol | - | FAM20B or FN3KRP or NOL9 or FN3K or FGGY | -
(No1) | pmet_HMR_4182 [cytosol] + 8.6806e-05 prot_O75063 [extracellular] → CMP [cytosol] + GDP [cytosol] + H+ [cytosol] | several | - | FAM20B | -
(No2) | pmet_HMR_4182 [cytosol] + 8.6806e-05 prot_Q9HA64 [extracellular] → CMP [cytosol] + GDP [cytosol] + H+ [cytosol] | several | - | FN3KRP | -
(No3) | pmet_HMR_4182 [cytosol] + 8.6806e-05 prot_Q5SY16 [extracellular] → CMP [cytosol] + GDP [cytosol] + H+ [cytosol] | several | - | NOL9 | -
(No4) | pmet_HMR_4182 [cytosol] + 8.6806e-05 prot_Q9H479 [extracellular] → CMP [cytosol] + GDP [cytosol] + H+ [cytosol] | several | - | FN3K | -
(No5) | pmet_HMR_4182 [cytosol] + 8.6806e-05 prot_Q96C11 [extracellular] → CMP [cytosol] + GDP [cytosol] + H+ [cytosol] | several | - | FGGY | -
(No1) | cytidine [cytosol] + H2O [cytosol] + 5.787e-05 prot_P32320 [extracellular] → NH3 [cytosol] + uridine [cytosol] | several | - | CDA | -
(No2) | 9.6117e-07 prot_Q9H0P0 [extracellular] + pmet_HMR_4177 [cytosol] → cytidine [cytosol] + Pi [cytosol] | several | - | NT5C3A | -
(No3) | 2.8607e-07 prot_Q8TCD5 [extracellular] + pmet_HMR_4177 [cytosol] → cytidine [cytosol] + Pi [cytosol] | several | - | NT5C | -
(No4) | 9.6117e-07 prot_P21589 [extracellular] + pmet_HMR_4177 [cytosol] → cytidine [cytosol] + Pi [cytosol] | several | - | NT5E | -
(No5) | 9.6117e-07 prot_Q969T7 [extracellular] + pmet_HMR_4177 [cytosol] → cytidine [cytosol] + Pi [cytosol] | several | - | NT5C3B | -
(No6) | 2.8607e-07 prot_Q9NYW8 [extracellular] + pmet_HMR_4177 [cytosol] → cytidine [cytosol] + Pi [cytosol] | several | - | RBAK | -
(No7) | 2.8607e-07 prot_Q9NPB1 [extracellular] + pmet_HMR_4177 [cytosol] → cytidine [cytosol] + Pi [cytosol] | several | - | NT5M | -
(arm) | CMP + H2O → pmet_HMR_4179 | extracellular | - | NT5C2 or NT5C3A or NT5C or NT5E or NT5C3B or RBAK or NT5M | -
(No1) | 9.6117e-07 prot_P49902 + pmet_HMR_4179 → cytidine + Pi | extracellular | - | NT5C2 | -
(No2) | 9.6117e-07 prot_Q9H0P0 + pmet_HMR_4179 → cytidine + Pi | extracellular | - | NT5C3A | -
(No3) | 2.8607e-07 prot_Q8TCD5 + pmet_HMR_4179 → cytidine + Pi | extracellular | - | NT5C | -
(No4) | 9.6117e-07 prot_P21589 + pmet_HMR_4179 → cytidine + Pi | extracellular | - | NT5E | -
(No5) | 9.6117e-07 prot_Q969T7 + pmet_HMR_4179 → cytidine + Pi | extracellular | - | NT5C3B | -
(No6) | 2.8607e-07 prot_Q9NYW8 + pmet_HMR_4179 → cytidine + Pi | extracellular | - | RBAK | -
(No7) | 2.8607e-07 prot_Q9NPB1 + pmet_HMR_4179 → cytidine + Pi | extracellular | - | NT5M | -
(No1) | H2O + UTP + 2.924e-06 prot_Q9BY32 → H+ + PPi + UMP | extracellular | - | ITPA | -
(No1) | H+ [mitochondria] + NADH [mitochondria] + thymine [mitochondria] + 0.00024958 prot_Q12882 [extracellular] → dihydrothymine [mitochondria] + NAD+ [mitochondria] | several | - | DPYD | -
(arm) | thioredoxin + UTP → pmet_HMR_6622 | nucleus | - | (RRM2B and TXN2 and RRM1 and RRM2) or (RRM2B and TXN and RRM1 and RRM2) | -
(No1) | 0.00095785 prot_P23921 [extracellular] + 0.00095785 prot_P31350 [extracellular] + 0.00095785 prot_Q7LG56 [extracellular] + 0.00095785 prot_Q99757 [extracellular] + pmet_HMR_6622 [nucleus] → dUTP [nucleus] + H2O [nucleus] + oxidized thioredoxin [nucleus] | several | - | RRM2B and TXN2 and RRM1 and RRM2 | -
(No2) | 0.00095785 prot_P23921 [extracellular] + 0.00095785 prot_P31350 [extracellular] + 0.00095785 prot_Q7LG56 [extracellular] + 0.00095785 prot_P10599 [extracellular] + pmet_HMR_6622 [nucleus] → dUTP [nucleus] + H2O [nucleus] + oxidized thioredoxin [nucleus] | several | - | RRM2B and TXN and RRM1 and RRM2 | -
(No1) | deoxyuridine [mitochondria] + dGTP [mitochondria] + 5.2411e-05 prot_O00142 [extracellular] → dGDP [mitochondria] + dUMP [mitochondria] + H+ [mitochondria] | several | - | TK2 | -
(reversible) (arm) | ATP + UDP → pmet_HMR_4006_REV | cytosol | - | NME1-NME2 or NME3 or NME4 or NME7 or NME6 or NME1 or NME2 | -
(reversible) (No1) | 1.0522e-06 prot_Q13232 [extracellular] + pmet_HMR_4006_REV [cytosol] → ADP [cytosol] + UTP [cytosol] | several | - | NME3 | -
(arm) | ADP + UTP → pmet_HMR_4006 | cytosol | - | NME1-NME2 or NME3 or NME4 or NME7 or NME6 or NME1 or NME2 | -
(No1) | 1.9841e-07 prot_Q13232 [extracellular] + pmet_HMR_4006 [cytosol] → ATP [cytosol] + UDP [cytosol] | several | - | NME3 | -
(No2) | 1.9841e-07 prot_O00746 [extracellular] + pmet_HMR_4006 [cytosol] → ATP [cytosol] + UDP [cytosol] | several | - | NME4 | -
(No3) | 1.9841e-07 prot_Q9Y5B8 [extracellular] + pmet_HMR_4006 [cytosol] → ATP [cytosol] + UDP [cytosol] | several | - | NME7 | -
(No4) | 1.9841e-07 prot_O75414 [extracellular] + pmet_HMR_4006 [cytosol] → ATP [cytosol] + UDP [cytosol] | several | - | NME6 | -
(No5) | 1.9841e-07 prot_P15531 [extracellular] + pmet_HMR_4006 [cytosol] → ATP [cytosol] + UDP [cytosol] | several | - | NME1 | -
(No6) | 1.9841e-07 prot_P22392 [extracellular] + pmet_HMR_4006 [cytosol] → ATP [cytosol] + UDP [cytosol] | several | - | NME2 | -
(arm) | ATP + NH3 + UTP → pmet_HMR_4032 | cytosol | - | CTPS2 or CTPS1 | -
(No1) | pmet_HMR_4032 [cytosol] + 1.9841e-05 prot_Q9NRF8 [extracellular] → ADP [cytosol] + CTP [cytosol] + H+ [cytosol] + Pi [cytosol] | several | - | CTPS2 | -
(arm) | ADP + CTP → pmet_HMR_4028 | cytosol | - | NME1-NME2 or NME3 or NME4 or NME7 or NME6 or NME1 or NME2 | -
(No1) | 1.213e-06 prot_Q13232 [extracellular] + pmet_HMR_4028 [cytosol] → ATP [cytosol] + CDP [cytosol] | several | - | NME3 | -
(reversible) (arm) | ATP + CDP → pmet_HMR_4028_REV | cytosol | - | NME1-NME2 or NME3 or NME4 or NME7 or NME6 or NME1 or NME2 | -
(reversible) (No1) | 1.0522e-06 prot_Q13232 [extracellular] + pmet_HMR_4028_REV [cytosol] → ADP [cytosol] + CTP [cytosol] | several | - | NME3 | -
(reversible) (No2) | 1.0522e-06 prot_O00746 [extracellular] + pmet_HMR_4028_REV [cytosol] → ADP [cytosol] + CTP [cytosol] | several | - | NME4 | -
(reversible) (No3) | 1.0522e-06 prot_Q9Y5B8 [extracellular] + pmet_HMR_4028_REV [cytosol] → ADP [cytosol] + CTP [cytosol] | several | - | NME7 | -
(reversible) (No4) | 1.0522e-06 prot_O75414 [extracellular] + pmet_HMR_4028_REV [cytosol] → ADP [cytosol] + CTP [cytosol] | several | - | NME6 | -
(reversible) (No5) | 1.0522e-06 prot_P15531 [extracellular] + pmet_HMR_4028_REV [cytosol] → ADP [cytosol] + CTP [cytosol] | several | - | NME1 | -
(reversible) (No6) | 1.0522e-06 prot_P22392 [extracellular] + pmet_HMR_4028_REV [cytosol] → ADP [cytosol] + CTP [cytosol] | several | - | NME2 | -
(No2) | 1.213e-06 prot_O00746 [extracellular] + pmet_HMR_4028 [cytosol] → ATP [cytosol] + CDP [cytosol] | several | - | NME4 | -
(No3) | 1.213e-06 prot_Q9Y5B8 [extracellular] + pmet_HMR_4028 [cytosol] → ATP [cytosol] + CDP [cytosol] | several | - | NME7 | -
(No4) | 1.213e-06 prot_O75414 [extracellular] + pmet_HMR_4028 [cytosol] → ATP [cytosol] + CDP [cytosol] | several | - | NME6 | -
(No5) | 1.213e-06 prot_P15531 [extracellular] + pmet_HMR_4028 [cytosol] → ATP [cytosol] + CDP [cytosol] | several | - | NME1 | -
(No6) | 1.213e-06 prot_P22392 [extracellular] + pmet_HMR_4028 [cytosol] → ATP [cytosol] + CDP [cytosol] | several | - | NME2 | -
(No2) | pmet_HMR_4032 [cytosol] + 1.9841e-05 prot_P17812 [extracellular] → ADP [cytosol] + CTP [cytosol] + H+ [cytosol] + Pi [cytosol] | several | - | CTPS1 | -
(arm) | ATP + glutamine + H2O + UTP → pmet_HMR_4194 | cytosol | - | CTPS2 or CTPS1 | -